One subsystem of blankName (saracardoso/Metabolic_Models), a genome-scale metabolic model of Homo sapiens: 4034 reactions and 586 genes (part 16 of 20).

- H+ [extracellular] + Valyl-Seryl-Arginine [extracellular] -> H+ [cytosol] + Valyl-Seryl-Arginine [cytosol]. Transport of ValSerArg, Extracellular, encoded by SLC15A1 or SLC15A2. Closed in the default model.
- H+ [extracellular] + Valyl-Tryptophanyl-Phenylalanine [extracellular] -> H+ [cytosol] + Valyl-Tryptophanyl-Phenylalanine [cytosol]. Transport of ValTrpPhe, Extracellular, encoded by SLC15A1 or SLC15A2. Closed in the default model.
- H+ [extracellular] + Valyl-Tryptophanyl-Valine [extracellular] -> H+ [cytosol] + Valyl-Tryptophanyl-Valine [cytosol]. Transport of ValTrpVal, Extracellular, encoded by SLC15A1 or SLC15A2. Closed in the default model.
- H+ [extracellular] + Valyl-Valine [extracellular] -> H+ [cytosol] + Valyl-Valine [cytosol]. Transport of ValVal, Extracellular, encoded by SLC15A1 or SLC15A2. Closed in the default model.
- H+ [extracellular] + Tryptophanyl-Glycyl-Aspartate [extracellular] -> H+ [cytosol] + Tryptophanyl-Glycyl-Aspartate [cytosol]. Transport of TrpGlyAsp, Extracellular, encoded by SLC15A1 or SLC15A2. Closed in the default model.
- 1-Gamma-Linolenoyl-Cholesterol, Cholesterol-Ester (18:3, Delta 6, 9, 12) [extracellular] -> 1-Gamma-Linolenoyl-Cholesterol, Cholesterol-Ester (18:3, Delta 6, 9, 12) [cytosol]. Transport of 1-Gamma-Linolenoyl-Cholesterol, Cholesterol-Ester (18:3, Delta 6, 9, 12), no gene assigned. Closed in the default model.
- 1-Gamma-Linolenoyl-Cholesterol, Cholesterol-Ester (18:3, Delta 6, 9, 12) [cytosol] -> 1-Gamma-Linolenoyl-Cholesterol, Cholesterol-Ester (18:3, Delta 6, 9, 12) [lysosome]. Intracellular Transport of 1-Gamma-Linolenoyl-Cholesterol, Cholesterol-Ester (18:3, Delta 6, 9, 12), no gene assigned. Closed in the default model.
- 1-Linoleoyl-Cholesterol, Cholesterol-Ester (18:2, Delta 9, 12) [extracellular] -> 1-Linoleoyl-Cholesterol, Cholesterol-Ester (18:2, Delta 9, 12) [cytosol]. Transport of 1-Gamma-Linolenoyl-Cholesterol, Cholesterol-Ester (18:2, Delta 9, 12), no gene assigned. Closed in the default model.
- 1-Linoleoyl-Cholesterol, Cholesterol-Ester (18:2, Delta 9, 12) [cytosol] -> 1-Linoleoyl-Cholesterol, Cholesterol-Ester (18:2, Delta 9, 12) [lysosome]. Intracellular Transport of 1-Linoleoyl-Cholesterol, Cholesterol-Ester (18:2, Delta 9, 12), no gene assigned. Closed in the default model.
- 1-Vaccenoyl-Cholesterol, Cholesterol-Ester (18:1, Delta 11) [extracellular] -> 1-Vaccenoyl-Cholesterol, Cholesterol-Ester (18:1, Delta 11) [cytosol]. Transport of 1-Vaccenoyl-Cholesterol, Cholesterol-Ester (18:1, Delta 11), no gene assigned. Closed in the default model.
- 1-Vaccenoyl-Cholesterol, Cholesterol-Ester (18:1, Delta 11) [cytosol] -> 1-Vaccenoyl-Cholesterol, Cholesterol-Ester (18:1, Delta 11) [lysosome]. Intracellular Transport of 1-Vaccenoyl-Cholesterol, Cholesterol-Ester (18:1, Delta 11), no gene assigned. Closed in the default model.
- 1-Timnodnoyl-Cholesterol, Cholesterol-Ester (20:5, Delta 5,8,11,14,17) [extracellular] -> 1-Timnodnoyl-Cholesterol, Cholesterol-Ester (20:5, Delta 5,8,11,14,17) [cytosol]. Transport of 1-Timnodnoyl-Cholesterol, Cholesterol-Ester (20:5, Delta 5, 8, 11, 14, 17), no gene assigned. Closed in the default model.
- 1-Timnodnoyl-Cholesterol, Cholesterol-Ester (20:5, Delta 5,8,11,14,17) [cytosol] -> 1-Timnodnoyl-Cholesterol, Cholesterol-Ester (20:5, Delta 5,8,11,14,17) [lysosome]. Intracellular Transport of 1-Timnodnoyl-Cholesterol, Cholesterol-Ester (20:5, Delta 5, 8, 11, 14, 17), no gene assigned. Closed in the default model.
- Cholesteryl Arachidonate, Cholesterol-Ester (20:4, Delta 5,8,11,14) [extracellular] -> Cholesteryl Arachidonate, Cholesterol-Ester (20:4, Delta 5,8,11,14) [cytosol]. Transport of Cholesteryl Arachidonate, Cholesterol-Ester (20:4, Delta 5, 8, 11, 14), no gene assigned. Closed in the default model.
- Cholesteryl Arachidonate, Cholesterol-Ester (20:4, Delta 5,8,11,14) [cytosol] -> Cholesteryl Arachidonate, Cholesterol-Ester (20:4, Delta 5,8,11,14) [lysosome]. Intracellular Transport of Cholesteryl Arachidonate, Cholesterol-Ester (20:4, Delta 5, 8, 11, 14), no gene assigned. Closed in the default model.
- Cholesteryl Docosahexanoate, Cholesterol-Ester (22:6, Delta 4,7,10,13,16,19) [extracellular] -> Cholesteryl Docosahexanoate, Cholesterol-Ester (22:6, Delta 4,7,10,13,16,19) [cytosol]. Transport of Cholesteryl Docosahexanoate, Cholesterol-Ester (22:6, Delta 4, 7, 10, 13, 16, 19), no gene assigned. Closed in the default model.
- Cholesteryl Docosahexanoate, Cholesterol-Ester (22:6, Delta 4,7,10,13,16,19) [cytosol] -> Cholesteryl Docosahexanoate, Cholesterol-Ester (22:6, Delta 4,7,10,13,16,19) [lysosome]. Intracellular Transport of Cholesteryl Docosahexanoate, Cholesterol-Ester (22:6, Delta 4, 7, 10, 13, 16, 19), no gene assigned. Closed in the default model.
- 3-Hydroxy Butyryl Carnitine [extracellular] <-> 3-Hydroxy Butyryl Carnitine [cytosol]. Transport of 3-Hydroxy Butyryl Carnitine, no gene assigned.
- 3-Hydroxydodecanoylcarnitine [extracellular] <-> 3-Hydroxydodecanoylcarnitine [cytosol]. Transport of 3-Hydroxydodecanoylcarnitine, no gene assigned.
- 3-Hydroxydecanoylcarnitine [extracellular] <-> 3-Hydroxydecanoylcarnitine [cytosol]. Transport of 3-Hydroxydecanoylcarnitine, no gene assigned.
- 3-Hydroxyhexadecenoylcarnitine [extracellular] <-> 3-Hydroxyhexadecenoylcarnitine [cytosol]. Transport of 3-Hydroxyhexadecenoylcarnitine, no gene assigned.
- 3-Hydroxyhexadecanoylcarnitine [extracellular] <-> 3-Hydroxyhexadecanoylcarnitine [cytosol]. Transport of 3-Hydroxyhexadecanoylcarnitine, no gene assigned.
- 3-Hydroxy-Isovaleryl Carnitine [extracellular] <-> 3-Hydroxy-Isovaleryl Carnitine [cytosol]. Transport of 3-Hydroxy-Isovaleryl Carnitine, no gene assigned.
- 3-Hydroxyoctadecadienoylcarnitine [extracellular] <-> 3-Hydroxyoctadecadienoylcarnitine [cytosol]. Transport of 3-Hydroxyoctadecadienoylcarnitine, no gene assigned.
- 3-Hydroxyoctadecanoyl Carnitine [extracellular] <-> 3-Hydroxyoctadecanoyl Carnitine [cytosol]. Transport of 3-Hydroxyoctadecanoyl Carnitine, no gene assigned.
- 3-Hydroxy-Octadecenoyl Carnitine [extracellular] -> 3-Hydroxy-Octadecenoyl Carnitine [cytosol]. Transport of 3-Hydroxy-Octadecenoyl Carnitine, no gene assigned. Closed in the default model.
- 3-Hydroxy-Tetradecanoyl Carnitine [extracellular] <-> 3-Hydroxy-Tetradecanoyl Carnitine [cytosol]. Transport of 3-Hydroxy-Tetradecanoyl Carnitine, no gene assigned.
- 3-Hydroxy Tetradecenoyl-7-Carnitine [extracellular] <-> 3-Hydroxy Tetradecenoyl-7-Carnitine [cytosol]. Transport of 3-Hydroxy Tetradecenoyl-7-Carnitine, no gene assigned.
- 3-Hydroxy Trans7,10-Hexadecadienoyl Carnitine [extracellular] <-> 3-Hydroxy Trans7,10-Hexadecadienoyl Carnitine [cytosol]. Transport of 3-Hydroxy Trans7, 10-Hexadecadienoyl Carnitine, no gene assigned.
- 3-Hydroxy Trans5,8Tetradecadienoyl Carnitine [extracellular] <-> 3-Hydroxy Trans5,8Tetradecadienoyl Carnitine [cytosol]. Transport of 3-Hydroxy Trans5, 8Tetradecadienoyl Carnitine, no gene assigned.
- Decenoyl Carnitine [extracellular] -> Decenoyl Carnitine [cytosol]. Transport of Decenoyl Carnitine, no gene assigned. Closed in the default model.
- Decanoyl Carnitine [extracellular] <-> Decanoyl Carnitine [cytosol]. Transport of Decanoyl Carnitine, no gene assigned.
- Sebacoyl Carnitine [extracellular] <-> Sebacoyl Carnitine [cytosol]. Transport of Sebacoyl Carnitine, no gene assigned.
- Dodecanedioyl Carnitine [extracellular] <-> Dodecanedioyl Carnitine [cytosol]. Transport of Dodecanedioyl Carnitine, no gene assigned.
- Hexadecanedioic Acid Mono-L-Carnitine Ester [extracellular] <-> Hexadecanedioic Acid Mono-L-Carnitine Ester [cytosol]. Transport of Hexadecanedioic Acid Mono-L-Carnitine Ester, no gene assigned.
- Malonyl Carnitine [extracellular] -> Malonyl Carnitine [cytosol]. Transport of Malonyl Carnitine, no gene assigned. Closed in the default model.
- Succinyl Carnitine [extracellular] -> Succinyl Carnitine [cytosol]. Transport of Succinyl Carnitine, no gene assigned. Closed in the default model.
- Tiglyl Carnitine [extracellular] -> Tiglyl Carnitine [cytosol]. Transport of Tiglyl Carnitine, no gene assigned. Closed in the default model.
- Glutaryl Carnitine [extracellular] <-> Glutaryl Carnitine [cytosol]. Transport of Glutaryl Carnitine, no gene assigned.
- Adipoyl Carnitine [extracellular] <-> Adipoyl Carnitine [cytosol]. Transport of Adipoyl Carnitine, no gene assigned.
- Octenoyl Carnitine [extracellular] -> Octenoyl Carnitine [cytosol]. Transport of Octenoyl Carnitine, no gene assigned. Closed in the default model.
- L-octanoylcarnitine [extracellular] <-> L-octanoylcarnitine [cytosol]. Transport of Octanoyl Carnitine, no gene assigned.
- Suberyl Carnitine [extracellular] <-> Suberyl Carnitine [cytosol]. Transport of Suberyl Carnitine, no gene assigned.
- Lauroyl Carnitine [extracellular] -> Lauroyl Carnitine [cytosol]. Transport of Lauroyl Carnitine, no gene assigned. Closed in the default model.
- Dodecenoyl Carnitine [extracellular] -> Dodecenoyl Carnitine [cytosol]. Transport of Dodecenoyl Carnitine, no gene assigned. Closed in the default model.
- Decadienoyl Carnitine [extracellular] -> Decadienoyl Carnitine [cytosol]. Transport of Decadienoyl Carnitine, no gene assigned. Closed in the default model.
- Isovaleryl Carnitine [extracellular] <-> Isovaleryl Carnitine [cytosol]. Transport of Isovaleryl Carnitine, no gene assigned.
- Tetradecadienoyl Carnitine [extracellular] -> Tetradecadienoyl Carnitine [cytosol]. Transport of Tetradecadienoyl Carnitine, no gene assigned. Closed in the default model.
- Tetradecenoyl Carnitine [extracellular] -> Tetradecenoyl Carnitine [cytosol]. Transport of Tetradecenoyl Carnitine, no gene assigned. Closed in the default model.
- hippurate [mitochondria] <-> hippurate [cytosol]. Intracellular Transport for Benzoyl-Glycine, no gene assigned.
- hippurate [cytosol] <-> hippurate [extracellular]. Transport of Hippurate (Benzoylglycine), Extracellular, no gene assigned.
- phenylacetylglycine [mitochondria] -> phenylacetylglycine [cytosol]. Transport of Phenylacetylglycine, Mitochondrial, no gene assigned. Closed in the default model.
- phenylacetylglycine [cytosol] -> phenylacetylglycine [extracellular]. Transport of phenylacetylglycine, no gene assigned. PMID 19072164. Closed in the default model.
- Hexanoate (N-C6:0) [mitochondria] -> Hexanoate (N-C6:0) [cytosol]. Transport of Hexanoate (N-C6:0), Mitochondrial, no gene assigned. Closed in the default model.
- Hexanoate (N-C6:0) [cytosol] -> Hexanoate (N-C6:0) [extracellular]. Transport of Hexanoate (N-C6:0), Extracellular, no gene assigned. Closed in the default model.
- Hexanoate (N-C6:0) [peroxisome] -> Hexanoate (N-C6:0) [cytosol]. Transport of Hexanoate (N-C6:0), Peroxisome, no gene assigned. Closed in the default model.
- phenylacetaldehyde [cytosol] -> phenylacetaldehyde [mitochondria]. Intracellular Transport of Pacald, no gene assigned. Closed in the default model.
- L-Homocystine [cytosol] <-> L-Homocystine [extracellular]. Transport of Homocystine, no gene assigned.
- 3 3-methoxytyramine [cytosol] + 2 ATP [cytosol] + 2 H2O [cytosol] -> 2 ADP [cytosol] + 2 H+ [cytosol] + 2 Pi [cytosol] + 3 3-methoxytyramine [extracellular]. 3-Methoxytyramine Secretion via Secretory Vesicle (ATP Driven), no gene assigned. PMID 21749716.
- homocysteine [extracellular] <-> homocysteine [cytosol]. Homocysteine Transport, Extracellular, no gene assigned. PMID 21749716.
- H+ [extracellular] -> H+ [cytosol]. Proton Diffusion, no gene assigned. PMID 21749716. Closed in the default model.
- thiamin-P [extracellular] -> thiamin-P [cytosol]. Thiamine Monophosphate Transport (Passive - Red Blood Cell), no gene assigned. PMID 21749716. Closed in the default model.
- core 4 [Golgi apparatus] -> core 4 [extracellular]. Core4 (Mucin O-Glycan) Export, no gene assigned. PMID 25901891. Closed in the default model.
- core 5 [Golgi apparatus] -> core 5 [extracellular]. Core5 (Mucin O-Glycan) Export, no gene assigned. PMID 25901891. Closed in the default model.
- core 7 [Golgi apparatus] -> core 7 [extracellular]. Core7 (Mucin O-Glycan) Export, no gene assigned. PMID 25901891. Closed in the default model.
- core 8 [Golgi apparatus] -> core 8 [extracellular]. Core8 (Mucin O-Glycan) Export, no gene assigned. PMID 25901891. Closed in the default model.
- disialyl-T antigen [Golgi apparatus] -> disialyl-T antigen [extracellular]. Dst_Antigen (Mucin O-Glycan) Export, no gene assigned. PMID 25901891.
- de-Fuc form of PA6 (wo peptide linkage) [extracellular] <-> de-Fuc form of PA6 (wo peptide linkage) [cytosol]. De-Fuc Form of Pa6 (W/O Peptide Linkage) Transport, Lysosome to Extracellular, no gene assigned. PMID 25901891.
- sialyl-Tn antigen [Golgi apparatus] -> sialyl-Tn antigen [extracellular]. Stn_Antigen (Mucin O-Glycan) Export, no gene assigned. PMID 25901891.
- F1alpha [extracellular] <-> F1alpha [lysosome]. Transport of F1Alpha, Lysosomal (EC 6.2.1.2), no gene assigned.
- F1alpha [extracellular] <-> F1alpha [Golgi apparatus]. Transport of F1Alpha, Golgi Apparatus, no gene assigned.
- F1alpha [Golgi apparatus] -> F1alpha [lysosome]. MAR08259, no gene assigned. Closed in the default model.
- glcnac-alpha-1,4-core 1 [Golgi apparatus] -> glcnac-alpha-1,4-core 1 [cytosol]. Transport of gncore  1, Golgi Apparatus, no gene assigned. Closed in the default model.
- glcnac-alpha-1,4-core 1 [cytosol] -> glcnac-alpha-1,4-core 1 [extracellular]. Extracellular Transport of gncore  1, no gene assigned. Closed in the default model.
- 4-hydroxyphenyllactate [cytosol] + H+ [cytosol] -> H+ [mitochondria] + 4-hydroxyphenyllactate [mitochondria]. Transport of 3-(4-Hydroxyphenyl)Lactate, Mitochondrial, no gene assigned. Closed in the default model.
- 3-hydroxyisobutyrate [mitochondria] -> 3-hydroxyisobutyrate [cytosol]. Transport of 3-Hydroxy-Isobutyrate, Mitochondrial, no gene assigned.
- 3-hydroxyisobutyrate [cytosol] <-> 3-hydroxyisobutyrate [extracellular]. Transport of 3-Hydroxy-2-Methylpropanoate, Diffusion (EC 3.1.1.4), no gene assigned.
- hydracrylate [cytosol] <-> hydracrylate [mitochondria]. Transport of 3-Hydroxypropionate, Mitochondrial, no gene assigned.
- N-acetyl-L-glutamate [cytosol] -> N-acetyl-L-glutamate [mitochondria]. Transport of N-Acetyl-L-Glutamate, Mitochondrial (EC 6.2.1.2), no gene assigned. Closed in the default model.
- homoserine [mitochondria] -> homoserine [cytosol]. Transport of L-Homoserine, Mitochondrial, no gene assigned. Closed in the default model.
- PGP-CL pool [mitochondria] <-> PGP-CL pool [cytosol]. Transport of Phosphatidyl Glycerol Phosphate, Mitochondrial (EC 6.2.1.2), no gene assigned.
- O-methylhippurate [cytosol] -> O-methylhippurate [extracellular]. Transport of O-Methylhippurate, Extracellular, no gene assigned. PMID 4436409. Closed in the default model.
- prostaglandin E2 [mitochondria] -> prostaglandin E2 [cytosol]. Transport of Prostaglandin E2, Mitochondrial, no gene assigned. Closed in the default model.
- lathosterol [cytosol] <-> lathosterol [endoplasmic reticulum]. Transport of 5Alpha-Cholest-7-En-3Beta-Ol, Endoplasmatic Reticulum, no gene assigned.
- PG-CL pool [mitochondria] <-> PG-CL pool [cytosol]. Transport of Phosphatidylglycerol, Endoplasmatic Reticulum, no gene assigned.
- PG-CL pool [extracellular] <-> PG-CL pool [cytosol]. Phosphatidylglycerol Transport (EC 3.1.3.18), no gene assigned. PMID 2164460, 6290284.
- ATP [cytosol] + H2O [cytosol] + PG-CL pool [cytosol] -> ADP [cytosol] + H+ [cytosol] + Pi [cytosol] + PG-CL pool [extracellular]. Phosphatidylglycerol Transport by ABCa3, encoded by ABCA3. Closed in the default model.
- glycogenin G4G4 [cytosol] -> glycogenin G4G4 [extracellular]. Transport of Phosphorylase-Limit Dextrin, no gene assigned. Closed in the default model.
- 3alpha,7alpha-dihydroxy-5beta-cholestanate [cytosol] + ATP [cytosol] + H2O [cytosol] -> ADP [cytosol] + H+ [cytosol] + Pi [cytosol] + 3alpha,7alpha-dihydroxy-5beta-cholestanate [extracellular]. Transport of 3Alpha, 7Alpha-Dihydroxy-5Beta-Cholestanate, Active Transport, encoded by ABCB11 or ABCC3 or ABCC11. PMID 19498215. Closed in the default model.
- 3alpha,7alpha-dihydroxy-5beta-cholestanate [cytosol] + Na+ [cytosol] <-> Na+ [extracellular] + 3alpha,7alpha-dihydroxy-5beta-cholestanate [extracellular]. Transport of 3Alpha, 7Alpha-Dihydroxy-5Beta-Cholestanate, Sodium Symport, encoded by SLC10A1. PMID 19498215.
- 3alpha,7alpha,12alpha-trihydroxy-5beta-cholestanate [cytosol] + ATP [cytosol] + H2O [cytosol] -> ADP [cytosol] + H+ [cytosol] + Pi [cytosol] + 3alpha,7alpha,12alpha-trihydroxy-5beta-cholestanate [extracellular]. Transport of 3Alpha, 7Alpha, 12Alpha-Trihydroxy-5Beta-Cholestanoate, Active Transport, encoded by ABCB11 or ABCC3 or ABCC11. PMID 19498215. Closed in the default model.
- 3alpha,7alpha,12alpha-trihydroxy-5beta-cholestanate [cytosol] + Na+ [cytosol] <-> Na+ [extracellular] + 3alpha,7alpha,12alpha-trihydroxy-5beta-cholestanate [extracellular]. Transport of 3Alpha, 7Alpha, 12Alpha-Trihydroxy-5Beta-Cholestanoate, Sodium Symport, encoded by SLC10A1. PMID 19498215.
- 5beta-cholestane-3alpha,7alpha,26-triol [cytosol] + ATP [cytosol] + H2O [cytosol] -> ADP [cytosol] + H+ [cytosol] + Pi [cytosol] + 5beta-cholestane-3alpha,7alpha,26-triol [extracellular]. Transport of 5Beta-Cholestane-3Alpha, 7Alpha, 26-Triol, Active Transport, encoded by ABCB11 or ABCC3 or ABCC11. PMID 19498215. Closed in the default model.
- 5beta-cholestane-3alpha,7alpha,26-triol [cytosol] + Na+ [cytosol] -> Na+ [extracellular] + 5beta-cholestane-3alpha,7alpha,26-triol [extracellular]. Transport of 5Beta-Cholestane-3Alpha, 7Alpha, 26-Triol, Sodium Symport, encoded by SLC10A1. PMID 19498215. Closed in the default model.
- ATP [cytosol] + H2O [cytosol] + 7-Ketolithocholate [cytosol] -> ADP [cytosol] + H+ [cytosol] + Pi [cytosol] + 7-Ketolithocholate [extracellular]. Transport of 7-Ketolithocholate, Active Transport, encoded by ABCB11 or ABCC3 or ABCC11. PMID 19498215. Closed in the default model.
- Na+ [cytosol] + 7-Ketolithocholate [cytosol] <-> Na+ [extracellular] + 7-Ketolithocholate [extracellular]. Transport of 7-Ketolithocholate, Sodium Symport, encoded by SLC10A1. PMID 19498215.
- H+ [extracellular] + Glycylleucine [extracellular] -> H+ [cytosol] + Glycylleucine [cytosol]. Transport of Glycylleucine by the Apical Pept1 Amino Acid Transporters, encoded by SLC15A1. PMID 7858848, 14965252, 14977407, 10330047.
- H+ [extracellular] + phenylpyruvate [extracellular] <-> H+ [cytosol] + phenylpyruvate [cytosol]. Transport of Phenylpyruvate via Proton Symport, encoded by SLC16A7 or SLC16A3 or SLC16A1. PMID 4418160.
- H+ [mitochondria] + phenylpyruvate [mitochondria] <-> H+ [cytosol] + phenylpyruvate [cytosol]. Transport of Phenylpyruvate via Proton Symport, Mitochondrial, encoded by MPC1 and MPC2. PMID 22883228, 25748677.
- vanillylmandelate [cytosol] -> vanillylmandelate [extracellular]. Transport 3-Methoxy-4-Hydroxymandelate, Extracellular, no gene assigned. PMID 15317907.
- glyoxalate [cytosol] -> glyoxalate [extracellular]. Transport of Glyoxylate, Extracellular, no gene assigned. PMID 17055076, 23966945.
- 2-methylbutyrylglycine [mitochondria] -> 2-methylbutyrylglycine [cytosol]. 2-Methylbutyrylglycine Transport, Mitochondrial, no gene assigned. Closed in the default model.
- 3-methylcrotonoylglycine [mitochondria] -> 3-methylcrotonoylglycine [cytosol]. 3-Methyl-Crotonyl-Glycine Transport, Mitochondrial, no gene assigned. Closed in the default model.
- isovalerylglycine [mitochondria] -> isovalerylglycine [cytosol]. Isovalerylglycine Transport, Mitochondrial, no gene assigned.
- N-Acetyl-Tyrosine [mitochondria] -> N-Acetyl-Tyrosine [cytosol]. Transport of N-Acetyl-Tyrosine into Cytosol, no gene assigned. PMID 7705801, 2507878, 11005799. Closed in the default model.
- N-Acetyl-Tyrosine [cytosol] -> N-Acetyl-Tyrosine [extracellular]. Secretion of N-Acetyl-Tyrosine, no gene assigned. PMID 7705801, 2507878, 11005799. Closed in the default model.
- Succinylacetone [cytosol] -> Succinylacetone [extracellular]. Transport of Succinylacetone, no gene assigned.
- N-Acetylvanilalanine [mitochondria] -> N-Acetylvanilalanine [cytosol]. Transport of Acetyl-Vanilalanine, no gene assigned. Closed in the default model.
- N-Acetylvanilalanine [cytosol] -> N-Acetylvanilalanine [extracellular]. Secretion of Acetyl-Vanilalanine, no gene assigned. Closed in the default model.
- Vanil-Lactate [cytosol] -> Vanil-Lactate [extracellular]. Secretion of Vanil-Lactate, no gene assigned. Closed in the default model.
- 2-Hydroxy-3-Methyl-Valerate [cytosol] -> 2-Hydroxy-3-Methyl-Valerate [extracellular]. Transport of 2-Hydroxy-3-Methyl-Valerate, no gene assigned. Closed in the default model.
- 2-Hydroxy-Isovalerate [cytosol] <-> 2-Hydroxy-Isovalerate [extracellular]. Transport of 2-Hydroxy-Isovalerate, no gene assigned.
- 2-Methyl-3-Hydroxy-Butyrate [mitochondria] -> 2-Methyl-3-Hydroxy-Butyrate [cytosol]. Transport of 2-Methyl-3-Hydroxy-Butyrate, Mitochondrial, no gene assigned. Closed in the default model.
- 2-Methyl-3-Hydroxy-Butyrate [cytosol] -> 2-Methyl-3-Hydroxy-Butyrate [extracellular]. Transport of 2-Methyl-3-Hydroxy-Butyrate, Extracellular, no gene assigned. Closed in the default model.
- 2-Methyl-3-Oxo-Valerate [mitochondria] -> 2-Methyl-3-Oxo-Valerate [cytosol]. Transport of 2-Methyl-3-Oxo-Valerate, Mitochondrial, no gene assigned.
- 2-Methyl-3-Hydroxy-Valerate [cytosol] -> 2-Methyl-3-Hydroxy-Valerate [extracellular]. Transport of 2-Methyl-3-Hydroxy-Valerate, no gene assigned.
- 3-Hydroxy-3-Methyl-Glutarate [cytosol] -> 3-Hydroxy-3-Methyl-Glutarate [extracellular]. Transport of 3-Hydroxy-3-Methyl-Glutarate, no gene assigned.
- 3-Methyl-Glutaconate [mitochondria] -> 3-Methyl-Glutaconate [cytosol]. Transport of 3-Methyl-Glutaconate, Mitochondrial, no gene assigned. Closed in the default model.
- 3-Methyl-Glutaconate [cytosol] -> 3-Methyl-Glutaconate [extracellular]. Transport of 3-Methyl-Glutaconate, Extracellular, no gene assigned. Closed in the default model.
- 3-Methyl-Glutarate [cytosol] -> 3-Methyl-Glutarate [extracellular]. Transport of 3-Methyl-Glutarate, no gene assigned. Closed in the default model.
- Propionyl-Glycine [mitochondria] -> Propionyl-Glycine [cytosol]. Transport of Propionyl-Glycine, Mitochondrial, no gene assigned. Closed in the default model.
- Propionyl-Glycine [cytosol] -> Propionyl-Glycine [extracellular]. Transport of Propionyl-Glycine, Extracellular, no gene assigned. Closed in the default model.
- Mevalonate-Lactone [cytosol] -> Mevalonate-Lactone [extracellular]. Transport of Mevalonate-Lactone, no gene assigned. PMID 11522061. Closed in the default model.
- Tiglyl Glycine [mitochondria] -> Tiglyl Glycine [cytosol]. Transport of Tiglylglycine, Mitochondrial, no gene assigned. Closed in the default model.
- Tiglyl Glycine [cytosol] -> Tiglyl Glycine [extracellular]. Transport of Tiglylglycine, Extracellular, no gene assigned. Closed in the default model.
- 3-Hydroxy-Glutarate [mitochondria] -> 3-Hydroxy-Glutarate [cytosol]. Transport of 3-Hydroxy-Glutarate, Mitochondrial, no gene assigned. PMID 16573641, 18348873, 16111821.
- 3-Hydroxy-Glutarate [cytosol] -> 3-Hydroxy-Glutarate [extracellular]. Transport of 3-Hydroxy-Glutarate, Extracellular, no gene assigned. PMID 16573641, 18348873, 16111821. Closed in the default model.
- Glutaconate [mitochondria] -> Glutaconate [cytosol]. Transport of Glutaconate, Mitochondrial, no gene assigned. PMID 15922108. Closed in the default model.
- Glutaconate [cytosol] -> Glutaconate [extracellular]. Transport of Glutaconate, Extracellular, no gene assigned. PMID 15922108. Closed in the default model.
- 3-Hydroxyisovaleric Acid [mitochondria] -> 3-Hydroxyisovaleric Acid [cytosol]. Transport of 3-Hydroxy-Isovalerate, Mitochondrial, no gene assigned. PMID 4684367, 7116632. Closed in the default model.
- 3-Hydroxyisovaleric Acid [cytosol] -> 3-Hydroxyisovaleric Acid [extracellular]. Transport of 3-Hydroxy-Isovalerate, Extracellular, no gene assigned. PMID 4684367, 7116632. Closed in the default model.
- 3-Hydroxy-Adipate [peroxisome] -> 3-Hydroxy-Adipate [cytosol]. Transport of 3-Hydroxy-Adipate, Peroxisomal, no gene assigned. PMID 2739576.
- 3-Hydroxy-Adipate [cytosol] -> 3-Hydroxy-Adipate [extracellular]. Transport of 3-Hydroxy-Adipate, Extracellular, no gene assigned. PMID 2739576.
- 3-Hydroxy-Sebacic Acid [peroxisome] -> 3-Hydroxy-Sebacic Acid [cytosol]. Transportof 3-Hydroxy-Sebacic Acid, Peroxisomal, no gene assigned. PMID 8295400, 14708889, 1444166.
- 3-Hydroxy-Sebacic Acid [cytosol] -> 3-Hydroxy-Sebacic Acid [extracellular]. Transport of 3-Hydroxy-Sebacic Acid, Extracellular (EC 2.3.1.1), no gene assigned. PMID 8295400, 14708889, 1444166.
- 3-Hydoxy-Suberic Acid [peroxisome] -> 3-Hydoxy-Suberic Acid [cytosol]. Transport of 3-Hydoxy-Suberic Acid, Peroxisomal, no gene assigned. PMID 2001377.
- 3-Hydoxy-Suberic Acid [cytosol] -> 3-Hydoxy-Suberic Acid [extracellular]. Transport of 3-Hydoxy-Suberic Acid, Extracellular, no gene assigned. PMID 2001377.
- 5-Hydroxyhexanoic Acid [cytosol] -> 5-Hydroxyhexanoic Acid [extracellular]. Transport of 5-Hydroxy-Hexanoate, Extracellular (EC 2.6.1.2), no gene assigned. PMID 8371066. Closed in the default model.
- 7-Hydroxy-Octanoate [cytosol] -> 7-Hydroxy-Octanoate [extracellular]. Transport of 7-Hydroxy-Octanoate, Extracellular, no gene assigned. PMID 8799296, 2094705. Closed in the default model.
- Ethylmalonic Acid [cytosol] -> Ethylmalonic Acid [extracellular]. Transport of Ethylmalonic Acid, no gene assigned. PMID 500826, 8283379, 22133302, 8725270. Closed in the default model.
- Hexanoyl-Glycine [cytosol] -> Hexanoyl-Glycine [extracellular]. Transport of Hexanoyl-Glycine, no gene assigned. PMID 500826, 8283379, 22133302, 8725270. Closed in the default model.
- Methyl-Succinate [cytosol] -> Methyl-Succinate [extracellular]. Transport of Methyl-Succinate, no gene assigned. PMID 8799296, 2094705. Closed in the default model.
- Suberyl-Glycine [cytosol] -> Suberyl-Glycine [extracellular]. Transport of Suberyl-Glycine, no gene assigned. PMID 2775902, 947635. Closed in the default model.
- 4-Hydroxy-Butyrate [mitochondria] -> 4-Hydroxy-Butyrate [cytosol]. Transport of 4-Hydroxy-Butyrate, Mitochondrial, no gene assigned. PMID 9553943, 3126356.
- 4-Hydroxy-Butyrate [cytosol] -> 4-Hydroxy-Butyrate [extracellular]. Transport of 4-Hydroxy-Butyrate, Extracellular, no gene assigned. PMID 9553943, 3126356.
- 1-alkyl-2-lysoglycerol-3-phosphocholine [cytosol] + ATP [cytosol] + H2O [cytosol] -> 1-alkyl-2-lysoglycerol-3-phosphocholine [extracellular] + ADP [cytosol] + H+ [cytosol] + Pi [cytosol]. 1-Alkyl 2-Acylglycerol 3-Phosphocholine Transport (EC 3.6.3.44, 3.6.3.1), encoded by ABCB4 or ATP8B1 or ATP8B2 or ABCA1 or ATP10A. PMID 9070263, 11355874, 25947375. Closed in the default model.
- 2-acetyl-1-alkyl-sn-glycero-3-phosphocholine [cytosol] + ATP [cytosol] + H2O [cytosol] -> 2-acetyl-1-alkyl-sn-glycero-3-phosphocholine [extracellular] + ADP [cytosol] + H+ [cytosol] + Pi [cytosol]. Transport of 1-Alkyl 2-Acteylglycerol 3-Phosphocholine (EC 3.6.3.44, 3.6.3.1), encoded by ABCB4 or ATP8B1 or ATP8B2 or ABCA1 or ATP10A. PMID 9070263, 11355874, 25947375. Closed in the default model.
- SM pool [cytosol] -> SM pool [extracellular]. Transport of Sphingomyeline, no gene assigned. Closed in the default model.
- ATP [cytosol] + digalactosylceramidesulfate [cytosol] + H2O [cytosol] -> ADP [cytosol] + digalactosylceramidesulfate [extracellular] + H+ [cytosol] + Pi [cytosol]. Extracellular Transport of Digalactosylceramidesulfate, Active Transport (EC 3.6.3.44), encoded by ABCB1 or ABCC1.
- ATP [cytosol] + H2O [cytosol] + SM pool [cytosol] -> ADP [cytosol] + H+ [cytosol] + Pi [cytosol] + SM pool [extracellular]. Extracellular Transport of Sphingomyeline, Active Transport (EC 3.6.3.44), encoded by ABCB1 or ABCC1.
- 2-Hydroxy-Glutarate [cytosol] -> 2-Hydroxy-Glutarate [extracellular]. Transport of 2-Hydroxy-Glutarate, Extracellular, no gene assigned. PMID 16573641. Closed in the default model.
- Glutarate [cytosol] -> Glutarate [extracellular]. Transport of Glutarate, Extracellular, no gene assigned. Closed in the default model.
- 7Z,10Z-Hexadecadienoic Acid [mitochondria] + H+ [inner mitochondria] -> H+ [mitochondria] + 7Z,10Z-Hexadecadienoic Acid [cytosol]. Transport of 7Z, 10Z-Hexadecadienoic Acid into Cytosol, encoded by UCP1. PMID 20388489, 18628202, 11446442, 10428973. Closed in the default model.
- ATP [cytosol] + H2O [cytosol] + 7Z,10Z-Hexadecadienoic Acid [cytosol] -> ADP [cytosol] + H+ [cytosol] + Pi [cytosol] + 7Z,10Z-Hexadecadienoic Acid [extracellular]. Transport of 7Z, 10Z-Hexadecadienoic Acid into Extracellular Space, no gene assigned. PMID 24653705, 9831619, 5555776, 23104810. Closed in the default model.
- (Z,Z,Z)-7,10,13-Hexadecatrienoic Acid [mitochondria] + H+ [inner mitochondria] -> H+ [mitochondria] + (Z,Z,Z)-7,10,13-Hexadecatrienoic Acid [cytosol]. Transport of 7, 10, 13-Hexadecatrienoic Acid into Cytosol, encoded by UCP1. PMID 20388489, 18628202, 11446442, 10428973. Closed in the default model.
- ATP [cytosol] + H2O [cytosol] + (Z,Z,Z)-7,10,13-Hexadecatrienoic Acid [cytosol] -> ADP [cytosol] + H+ [cytosol] + Pi [cytosol] + (Z,Z,Z)-7,10,13-Hexadecatrienoic Acid [extracellular]. Transport of 7, 10, 13-Hexadecatrienoic Acid into Extracellular Space, no gene assigned. PMID 24653705, 9831619, 5555776, 23104810. Closed in the default model.
- Trans-Delta-2-Heptadecanoic Acid [mitochondria] + H+ [inner mitochondria] -> H+ [mitochondria] + Trans-Delta-2-Heptadecanoic Acid [cytosol]. Transport of Trans-Delta-2-Heptadecanoic Acid, Mitochondrial, encoded by UCP1. PMID 20388489, 18628202, 11446442, 10428973. Closed in the default model.
- ATP [cytosol] + H2O [cytosol] + Trans-Delta-2-Heptadecanoic Acid [cytosol] -> ADP [cytosol] + H+ [cytosol] + Pi [cytosol] + Trans-Delta-2-Heptadecanoic Acid [extracellular]. Transport of Trans-Delta-2-Heptadecanoic Acid, Extracellular, no gene assigned. PMID 24653705, 9831619, 5555776, 23104810. Closed in the default model.
- ATP [cytosol] + H2O [cytosol] + Trans,Cis,Cis-2,11,14-Eicosatrienoic Acid [cytosol] -> ADP [cytosol] + H+ [cytosol] + Pi [cytosol] + Trans,Cis,Cis-2,11,14-Eicosatrienoic Acid [extracellular]. Transport of Trans, Cis, Cis-2, 11, 14-Eicosatrienoic Acid, no gene assigned. Closed in the default model.
- 5,8,11,14,17-Eicosapentenoic Acid [mitochondria] + H+ [inner mitochondria] -> H+ [mitochondria] + 5,8,11,14,17-Eicosapentenoic Acid [cytosol]. Transport of 5, 8, 11, 14, 17-Eicosapentenoic Acid, Mitochondrial, encoded by UCP1. PMID 20388489, 18628202, 11446442, 10428973. Closed in the default model.
- ATP [cytosol] + H2O [cytosol] + 5,8,11,14,17-Eicosapentenoic Acid [cytosol] -> ADP [cytosol] + H+ [cytosol] + Pi [cytosol] + 5,8,11,14,17-Eicosapentenoic Acid [extracellular]. Transport of 5, 8, 11, 14, 17-Eicosapentenoic Acid, Extracellular Space, no gene assigned. PMID 24653705, 9831619, 5555776, 23104810. Closed in the default model.
- 4-androstene-3,17-dione [cytosol] + ATP [cytosol] + H2O [cytosol] -> ADP [cytosol] + H+ [cytosol] + Pi [cytosol] + 4-androstene-3,17-dione [extracellular]. Transport of Androst-4-Ene-3, 17-Dione, Extracellular, encoded by ABCB1. PMID 15290871.
- 5alpha-androstane-3alpha,17beta-diol [cytosol] + ATP [cytosol] + H2O [cytosol] -> ADP [cytosol] + H+ [cytosol] + Pi [cytosol] + 5alpha-androstane-3alpha,17beta-diol [extracellular]. Transport of 5Alpha-Androstane-3Alpha, 17Beta-Diol, Extracellular, encoded by ABCB1. PMID 15290871.
- 2-hydroxyestradiol-17beta [cytosol] + ATP [cytosol] + H2O [cytosol] -> ADP [cytosol] + H+ [cytosol] + Pi [cytosol] + 2-hydroxyestradiol-17beta [extracellular]. Transport of 2-Hydroxyestradiol-17Beta, Extracellular, encoded by ABCB1. PMID 15290871.
- 2-methoxyestrone [cytosol] + ATP [cytosol] + H2O [cytosol] -> ADP [cytosol] + H+ [cytosol] + Pi [cytosol] + 2-methoxyestrone [extracellular]. Transport of 2-Methoxyestrone, Extracellular, encoded by ABCB1. PMID 15290871.
- 2-methoxyestradiol-17beta [cytosol] + ATP [cytosol] + H2O [cytosol] -> ADP [cytosol] + H+ [cytosol] + Pi [cytosol] + 2-methoxyestradiol-17beta [extracellular]. Transport of 2-Methoxyestradiol-17Beta, Extracellular, encoded by ABCB1. PMID 15290871.
- 21-hydroxyallopregnanolone [cytosol] + ATP [cytosol] + H2O [cytosol] -> ADP [cytosol] + H+ [cytosol] + Pi [cytosol] + 21-hydroxyallopregnanolone [extracellular]. Transport of 21-Hydroxyallopregnanolone, Extracellular, encoded by ABCB1. PMID 15290871.
- 11-deoxycortisol [cytosol] + ATP [cytosol] + H2O [cytosol] -> ADP [cytosol] + H+ [cytosol] + Pi [cytosol] + 11-deoxycortisol [extracellular]. Transport of 11-Deoxycortisol, Extracellular, encoded by ABCB1. PMID 15290871.
- 11-deoxycorticosterone [cytosol] + ATP [cytosol] + H2O [cytosol] -> ADP [cytosol] + H+ [cytosol] + Pi [cytosol] + 11-deoxycorticosterone [extracellular]. Transport of 11-Deoxycorticosterone, Extracellular, encoded by ABCB1. PMID 15290871.
- ATP [cytosol] + H2O [cytosol] + pregnenolone [cytosol] -> ADP [cytosol] + H+ [cytosol] + Pi [cytosol] + pregnenolone [extracellular]. Transport of Pregnenolone, Extracellular, encoded by ABCB1. PMID 15290871.
- allopregnanolone [cytosol] + ATP [cytosol] + H2O [cytosol] -> ADP [cytosol] + H+ [cytosol] + Pi [cytosol] + allopregnanolone [extracellular]. Transport of Allopregnanolone, Extracellular, encoded by ABCB1. PMID 15290871.
- 17alpha-hydroxyprogesterone [cytosol] + ATP [cytosol] + H2O [cytosol] -> ADP [cytosol] + H+ [cytosol] + Pi [cytosol] + 17alpha-hydroxyprogesterone [extracellular]. Transport of 17Alpha-Hydroxyprogesterone, Extracellular, encoded by ABCB1. PMID 15290871.
- 17alpha-hydroxypregnenolone [cytosol] + ATP [cytosol] + H2O [cytosol] -> ADP [cytosol] + H+ [cytosol] + Pi [cytosol] + 17alpha-hydroxypregnenolone [extracellular]. Transport of 17Alpha-Hydroxypregnenolone, Extracellular, encoded by ABCB1. PMID 15290871.
- 5alpha-pregnane-3,20-dione [cytosol] + ATP [cytosol] + H2O [cytosol] -> ADP [cytosol] + H+ [cytosol] + Pi [cytosol] + 5alpha-pregnane-3,20-dione [extracellular]. Transport of 5Alpha-Pregnane-3, 20-Dione, Extracellular, encoded by ABCB1. PMID 15290871.
- ATP [cytosol] + H2O [cytosol] + pregnenolone sulfate [cytosol] -> ADP [cytosol] + H+ [cytosol] + Pi [cytosol] + pregnenolone sulfate [extracellular]. Transport of Pregnenolone Sulfate, Extracellular, encoded by ABCB1. PMID 15290871.
- 17alpha-hydroxypregnenolone sulfate [cytosol] + ATP [cytosol] + H2O [cytosol] -> ADP [cytosol] + H+ [cytosol] + Pi [cytosol] + 17alpha-hydroxypregnenolone sulfate [extracellular]. Transport of 17Alpha-Hydroxypregnenolone Sulfate, Extracellular, encoded by ABCB1. PMID 15290871.
- 4-hydroxy-2-nonenal [cytosol] + ATP [cytosol] + H2O [cytosol] -> ADP [cytosol] + H+ [cytosol] + Pi [cytosol] + 4-hydroxy-2-nonenal [extracellular]. Transport (ATP-Dependent) into Extracellular Space (EC 3.6.3.44), encoded by ABCC1. PMID 17121932.
- D-glucarate [extracellular] -> D-glucarate [cytosol]. Transport by Glut-5 Transporter into Extracellular Space, encoded by SLC2A5. PMID 23084044. Closed in the default model.
- 2-hydroxyphenylacetate [cytosol] + H+ [cytosol] <-> H+ [extracellular] + 2-hydroxyphenylacetate [extracellular]. 2-Hydroxyphenylacetate Proton Symport, Cytosol (EC 3.6.3.44), encoded by SLC16A1. PMID 15686408.
- N8-acetylspermidine [cytosol] <-> N8-acetylspermidine [extracellular]. N (8)-Acetylspermidinium Transport, Cytosol, encoded by SLC22A1. PMID 23851697.
- N-methylhistamine [cytosol] -> N-methylhistamine [extracellular]. Facilitated Diffusion Through Uniport Oct1 into Extracellular Space (EC 3.6.3.44), encoded by SLC22A3. PMID 12883891, 16648665. Closed in the default model.
- N-methylsalsolinol [cytosol] -> N-methylsalsolinol [extracellular]. Facilitated Diffusion Through Uniport Oct2 into Extracellular Space, encoded by SLC22A2. PMID 17460754. Closed in the default model.
- salsolinol [cytosol] <-> salsolinol [extracellular]. Facilitated Diffusion Through Uniport Oct2 into Extracellular Space (EC 3.6.3.44), encoded by SLC22A2. PMID 17460754.
- H+ [extracellular] + 2-oxobutyrate [extracellular] <-> 2-oxobutyrate [cytosol] + H+ [cytosol]. Transport by Monocarboxylate Transporter-2 into Extracellular Space, encoded by SLC16A7. PMID 9786900, 17502341.
- 2-oxobutyrate [cytosol] + H+ [cytosol] -> 2-oxobutyrate [mitochondria] + H+ [mitochondria]. MAR05348, encoded by SLC16A8 or SLC16A6 or SLC16A7 or SLC16A3 or SLC16A1 or SLC16A4 or SLC16A5. PMID 12107270, 12739169, 12829793, 17245649, 18375207, 8476015, 8557697, 9786900.
- 2-oxobutyrate [mitochondria] + H+ [inner mitochondria] -> 2-oxobutyrate [cytosol] + H+ [mitochondria]. MAR05349, encoded by SLC16A8 or SLC16A6 or SLC16A7 or SLC16A3 or SLC16A1 or SLC16A4 or SLC16A5. PMID 17603022, 6240978, 7876265. Closed in the default model.
- ATP [cytosol] + H2O [cytosol] + protoporphyrin [cytosol] -> ADP [cytosol] + H+ [cytosol] + Pi [cytosol] + protoporphyrin [extracellular]. Transport by ABCg2 into Extracellular Space (EC 3.6.3.44), encoded by ABCG2. PMID 20705604.
- H+ [cytosol] + tyramine [cytosol] <-> H+ [extracellular] + tyramine [extracellular]. Tyraminium Proton Symport, Cytosol (EC 3.6.3.44), encoded by SLC29A4. PMID 16099839.
- H+ [cytosol] + tryptamine [cytosol] -> H+ [extracellular] + tryptamine [extracellular]. Tryptaminium Transport, Cytosol, encoded by SLC29A4. PMID 16099839, 22396231. Closed in the default model.
- H+ [cytosol] + N-methylsalsolinol [cytosol] -> H+ [extracellular] + N-methylsalsolinol [extracellular]. Transport by Pmat Transporter into Extracellular Space (EC 3.6.3.44), encoded by SLC29A4. PMID 26376205. Closed in the default model.
- Na+ [extracellular] + selenomethionine [extracellular] -> Na+ [cytosol] + selenomethionine [cytosol]. Transport in via Sodium Symport into Extracellular Space, encoded by (CLTRN and SLC6A19) or (ACE2 and SLC6A19) or SLC38A1 or SLC38A2 or SLC22A5 or SLC6A14. PMID 2723818. Closed in the default model.

Subsystem: Transport reactions